Urea cycle in Staphylococcus epidermidis 41tr
Subsystem of AGORA2 Staphylococcus epidermidis 41tr, a genome-scale metabolic model of Staphylococcus epidermidis 41tr, version 2.01. It holds 6 reactions and 6 genes.

reaction | equation | compartment | EC | gene rule | PMID
ACGS: N-acetylglutamate synthase | Acetyl-CoA + L-glutamate → N-acetyl-L-glutamate(2-) + CoA + H+ | cytosol | 2.3.1.1 | 1294271.3.195_19_1.peg or 1294271.3.195_19_1.peg | -
ACODAr: Acetylornithine deacetylase, reversible | N(2)-acetyl-L-ornithine + H2O ⇌ Acetate + Ornithine | cytosol | 3.5.1.14, 3.5.1.16 | 1294271.3.1086_16.peg or 1294271.3.197_8.peg | -
OCBT: ornithine carbamoyltransferase | Carbamoyl phosphate + Ornithine ⇌ L-citrulline + H+ + phosphate | cytosol | 2.1.3.3 | 1294271.3.1429_21.peg or 1294271.3.596_21.peg | -
AGPR: N-acetyl-g-glutamyl-phosphate reductase | 2-acetamido-5-oxopentanoate + NADP+ + phosphate ⇌ N-acetyl-L-gamma-glutamyl phosphate(3-) + H+ + NADPH | cytosol | 1.2.1.38 | 1294271.3.196.peg | -
G5SADs: L-Glutamate 5-Semialdehyde Dehydratase (Spontaneous) | L-Glutamate 5-semialdehyde → 1-Pyrroline-5-carboxylate + H2O + H+ | cytosol | - | - | -
SPMS: Spermidine Synthase | S-Adenosylmethioninamine + Putrescine → 5-Methylthioadenosine + H+ + Spermidine | cytosol | 2.5.1.16 | - | -